AGORA2 Escherichia coli EPEC C342 62: Purine catabolism
Organism: Escherichia coli EPEC C342 62
16 reactions and 22 genes.

1. 5aizc decarboxylase (5AIZCDC), EC 4.1.1.21
   5-amino-1-(5-phospho-D-ribosyl)imidazole-4-carboxylate + H+ -> 5-amino-1-(5-phospho-D-ribosyl)imidazole + CO2  (cytosol)
   Genes: (BE74_RS20225 and BE74_RS20220) or BE74_RS20225 or BE74_RS20220

2. 5-Hydroxyisourate amidohydrolase (5HISAH)
   5-Hydroxyisourate + H2O <-> 5-Hydroxy-2-oxo-4-ureido-2,5-dihydro-1H-imidazole-5-carboxylate + H+  (cytosol)
   Genes: BE74_RS16785 or WP_000126556.1

3. Adenosine Deaminase (ADA), EC 3.5.4.4
   Adenosine + H2O + H+ -> Inosine + Ammonium  (cytosol)
   Genes: WP_000567490.1 or BE74_RS14120

4. Purine-Nucleoside Phosphorylase (Inosine) (PUNP5), EC 2.4.2.1, 2.4.2.15
   Inosine + phosphate <-> Hypoxanthine + alpha-D-Ribose 1-phosphate  (cytosol)
   Genes: BE74_RS22755 or BE74_RS10360 or (WP_000224877.1 or WP_000084573.1)

5. Purine-Nucleoside Phosphorylase (Deoxyinosine) (PUNP6), EC 2.4.2.1, 2.4.2.4
   Deoxyinosine + phosphate <-> 2-Deoxy-D-ribose 1-phosphate + Hypoxanthine  (cytosol)
   Genes: BE74_RS22755 or BE74_RS10360 or (WP_000084573.1 or WP_000224877.1)

6. Purine-Nucleoside Phosphorylase (Deoxyadenosine) (PUNP2), EC 2.4.2.1
   2-deoxyadenosine + phosphate <-> 2-Deoxy-D-ribose 1-phosphate + Adenine  (cytosol)
   Genes: BE74_RS22755 or BE74_RS10360 or (WP_000084573.1 or WP_000224877.1)

7. Purine-Nucleoside Phosphorylase (Deoxyguanosine) (PUNP4), EC 2.4.2.1, 2.4.2.4
   Deoxyguanosine + phosphate <-> 2-Deoxy-D-ribose 1-phosphate + Guanine  (cytosol)
   Genes: BE74_RS22755 or BE74_RS10360 or (WP_000224877.1 or WP_000084573.1)

8. Guanine Deaminase (GUAD), EC 3.5.4.3
   Guanine + H2O + H+ -> Ammonium + Xanthine  (cytosol)
   Genes: BE74_RS14120 or WP_000567490.1

9. Xanthine phosphoribosyltransferase, reversible (XPPTr), EC 2.4.2.22, 2.4.2.8
   Diphosphate + Xanthosine 5-phosphate <-> 5-Phospho-alpha-D-ribose 1-diphosphate + Xanthine  (cytosol)
   Genes: BE74_RS22065 or BE74_RS21410 or WP_001291990.1

10. Xanthine:NAD+ Oxidoreductase (r0502), EC 1.17.1.4
   H2O + NAD+ + Xanthine -> H+ + NADH + Urate  (cytosol)
   Genes: BE74_RS21300 or (BE74_RS07400 and BE74_RS07395 and BE74_RS07405)

11. Purine-Nucleoside Phosphorylase (Guanosine) (PUNP3), EC 2.4.2.1, 2.4.2.15
   Guanosine + phosphate <-> Guanine + alpha-D-Ribose 1-phosphate  (cytosol)
   Genes: BE74_RS22755 or BE74_RS10360 or (WP_000084573.1 or WP_000224877.1)

12. Purine nucleoside:orthophosphate ribosyltransferase (PNSDOPRT)
   Nebularine + phosphate <-> Purine + alpha-D-Ribose 1-phosphate  (cytosol)
   Genes: WP_000084573.1 or WP_000224877.1

13. adenosine hydrolase (ADNUC), EC 3.2.2.8
   Adenosine + H2O -> Adenine + D-ribose  (cytosol)
   Genes: BE74_RS22520 or BE74_RS11500

14. allantoinase (ALLTN), EC 3.5.2.5
   Allantoin + H2O -> allantoate + H+  (cytosol)
   Genes: BE74_RS20275

15. ureidoglycolate dehydrogenase (URDGLYCD), EC 1.1.1.154
   NAD+ + (-)-Ureidoglycolate -> H+ + NADH + Oxalureate  (cytosol)
   Genes: (WP_000703894.1 or BE74_RS20250) or (WP_000703894.1 or BE74_RS20250)

16. (S)-urdglyc[c]:nad[c]P+ oxidoreductase (URDGLYCR), EC 1.1.1.154
   NADP+ + (-)-Ureidoglycolate <-> H+ + NADPH + Oxalureate  (cytosol)
   Genes: (WP_000703894.1 or BE74_RS20250) or (BE74_RS20250 or WP_000703894.1)